Organism: Vibrio cholerae
Category: Metabolite Pathway / Metabolic
Propagated by homology from SMP0001057

## Summary
Phospholipids are membrane components in E. coli. The major phospholipids of E. coli are phosphatidylethanolamine, phosphatidylglycerol, and cardiolipin. All phospholipids contain sn-glycerol-3-phosphate esterified with fatty acids at the sn-1 and sn-2 positions. The reaction starts from a glycerone phosphate (dihydroxyacetone phosphate) produced in glycolysis. The glycerone phosphate is transformed into an sn-glycerol 3-phosphate (glycerol 3 phosphate) by NADPH-driven glycerol-3-phosphate dehydrogenase. sn-Glycerol 3-phosphate is transformed to a 1-acyl-sn-glycerol 3-phosphate (lysophosphatidic acid). This can be achieved by an sn-glycerol-3-phosphate acyltransferase that interacts either with a long-chain acyl-CoA or with an acyl-[acp]. The 1-acyl-sn-glycerol 3-phosphate is transformed into a 1,2-diacyl-sn-glycerol 3-phosphate (phosphatidic acid) through a 1-acylglycerol-3-phosphate O-acyltransferase. This compound is then converted into a CPD-diacylglycerol through a CTP phosphatidate cytididyltransferase. CPD-diacylglycerol can be transformed either into an L-1-phosphatidylserine or an L-1-phosphatidylglycerol-phosphate through a phosphatidylserine synthase or a phosphatidylglycerophosphate synthase, respectively. The L-1-phosphatidylserine transforms into L-1-phosphatidylethanolamine through a phosphatidylserine decarboxylase. On the other hand, L-1-phosphatidylglycerol-phosphate gets transformed into an L-1-phosphatidyl-glycerol through a phosphatidylglycerophosphatase. These 2 products combine to produce a cardiolipin and an ethanolamine. The L-1 phosphatidyl-glycerol can also interact with cardiolipin synthase resulting in a glycerol and a cardiolipin.

## Reactions among these elements
1. acyl-[acp]  + Glycerol 3-phosphate => a holo-[acyl-carrier protein] + LysoPA(14:0/0:0); enzyme: glycerol-3-phosphate acyltransferase
2. LysoPA(14:0/0:0) + Palmitoleyl-CoA => Coenzyme A + PA(14:0/16:1(9Z)); enzyme: 1-Acyl-sn-glycerol-3-phosphate acyltransferase
3. PA(14:0/16:1(9Z)) + Hydrogen Ion + Cytidine triphosphate => Pyrophosphate + CDP-DG(14:0/16:1(9Z)); enzyme: Phosphatidate cytidylyltransferase
4. Tetradecanoyl-CoA  + Glycerol 3-phosphate => Coenzyme A + LysoPA(14:0/0:0); enzyme: Glycerol-3-phosphate acyltransferase, glycerol-3-phosphate acyltransferase

## Proteins
Glycerol-3-phosphate dehydrogenase [NAD(P)+]; Glycerol-3-phosphate acyltransferase; 1-acyl-sn-glycerol-3-phosphate acyltransferase; Phosphatidate cytidylyltransferase; CDP-diacylglycerol--serine O-phosphatidyltransferase; Phosphatidylserine decarboxylase proenzyme; CDP-diacylglycerol--glycerol-3-phosphate 3-phosphatidyltransferase; Phosphatidylglycerophosphatase A; Cardiolipin synthase A; Pyruvate dehydrogenase

## Genes in the diagram
gpsA, plsB, F0H40_11970, FXE67_12295, pssA, psd, pgsA, FXE67_08510, pgpA, KIN13_23170, cls

## Metabolites
acyl-[acp] ; a holo-[acyl-carrier protein]; Carbon dioxide; CDP-DG(14:0/16:1(9Z)); CDP-DG(14:0/19:0cycw7); CL(14:0/16:1(9Z)/14:0/19:0cycw7); Coenzyme A; Cytidine monophosphate; Cytidine triphosphate; Dihydroxyacetone phosphate; diphosphate; Ethanolamine; Glycerol; Glycerol 3-phosphate; Hydrogen Ion; L-Serine; LysoPA(14:0/0:0); NADP; NADPH; PA(14:0/16:1(9Z)); Palmitoleyl-CoA; PE(14:0/16:1(9Z)); PG(14:0/16:1(9Z)); PG(14:0/19:0cycw7); PGP(14:0/19:0cycw7); Phosphate; Protein; PS(14:0/16:1(9Z)); Pyrophosphate; Tetradecanoyl-CoA ; Water

Pathway: Phospholipid Biosynthesis CL(14:0/16:1(9Z)/14:0/19:0cycw7) (SMP0582864)